Pathway: Biosynthesis of secondary metabolites - Pteropus vampyrus (Indian flying fox) (part 3 of 3)
KEGG pathway pgig01110
Organism: Pteropus vampyrus (Indian flying fox) (Eukaryotes > Animals > Mammals > Chiroptera)
Genes are placed on KEGG's reference pathway by orthology. The organism may not use every step.

## Further reactions
  L-2-Aminoadipate 6-semialdehyde <=> N6-(L-1,3-Dicarboxypropyl)-L-lysine. N6-(L-1,3-Dicarboxypropyl)-L-lysine + NAD+ + H2O <=> L-Glutamate + L-2-Aminoadipate 6-semialdehyde + NADH + H+ (R02313, EC 1.5.1.9). Catalysed by alpha-aminoadipic semialdehyde synthase: AASS (120601214).
  N6-(L-1,3-Dicarboxypropyl)-L-lysine <=> L-Lysine. N6-(L-1,3-Dicarboxypropyl)-L-lysine + NADP+ + H2O <=> L-Lysine + 2-Oxoglutarate + NADPH + H+ (R00716, EC 1.5.1.8). Catalysed by alpha-aminoadipic semialdehyde synthase: AASS.
  L-2-Aminoadipate <=> L-2-Aminoadipate 6-semialdehyde. L-2-Aminoadipate 6-semialdehyde + NAD+ + H2O <=> L-2-Aminoadipate + NADH + H+ (R03102, EC 1.2.1.31). Catalysed by aldehyde dehydrogenase family 7 member A1: ALDH7A1.
  L-2-Aminoadipate <=> L-2-Aminoadipate 6-semialdehyde. L-2-Aminoadipate 6-semialdehyde + NADP+ + H2O <=> L-2-Aminoadipate + NADPH + H+ (R03103, EC 1.2.1.31). Catalysed by aldehyde dehydrogenase family 7 member A1: ALDH7A1.
  Cephalosporin C <=> (7R)-7-(5-Carboxy-5-oxopentanoyl)aminocephalosporinate. Cephalosporin C + H2O + Oxygen <=> (7R)-7-(5-Carboxy-5-oxopentanoyl)aminocephalosporinate + Ammonia + Hydrogen peroxide (R07400, EC 1.4.3.3). Catalysed by D-amino-acid oxidase: DAO (120601910).
  S-Adenosyl-L-methionine <=> S-Adenosylmethioninamine. S-Adenosyl-L-methionine + H+ <=> S-Adenosylmethioninamine + CO2 (R00178, EC 4.1.1.50). Catalysed by S-adenosylmethionine decarboxylase: AMD1 (120608536).
  L-Arginine <=> Urea + L-Ornithine. L-Arginine + H2O <=> L-Ornithine + Urea (R00551, EC 3.5.3.1). Catalysed by arginase: ARG1 (120592327), ARG2 (120612765).
  L-Arginine <=> L-Citrulline. 2 L-Arginine + 4 Oxygen + 3 NADPH + 3 H+ <=> 2 Nitric oxide + 2 L-Citrulline + 3 NADP+ + 4 H2O (R00557, EC 1.14.13.39). Catalysed by nitric-oxide synthase, brain: NOS1 (120606760); nitric-oxide synthase, inducible: NOS2 (120620943); nitric-oxide synthase, endothelial: NOS3 (120601518).
  L-Arginine <=> Agmatine. L-Arginine <=> Agmatine + CO2 (R00566, EC 4.1.1.19). Catalysed by arginine decarboxylase: AZIN2 (120582028).
  Propanoyl-CoA <=> (S)-Methylmalonyl-CoA. ATP + Propanoyl-CoA + HCO3- <=> ADP + Orthophosphate + (S)-Methylmalonyl-CoA (R01859, EC 6.4.1.3). Catalysed by propionyl-CoA carboxylase alpha subunit: PCCA (120591647); propionyl-CoA carboxylase beta subunit: PCCB (120582116).
  Isocitrate <=> 2-Oxoglutarate. Isocitrate + NAD+ <=> 2-Oxoglutarate + CO2 + NADH + H+ (R00709, EC 1.1.1.41). Catalysed by isocitrate dehydrogenase (NAD+): IDH3A (120599323), IDH3B (120603471), 120604907, IDH3G (120605894).
  Isocitrate <=> Oxalosuccinate. Isocitrate + NADP+ <=> Oxalosuccinate + NADPH + H+ (R01899, EC 1.1.1.42). Catalysed by isocitrate dehydrogenase: IDH1 (120587592), IDH2 (120599395).
  Oxalosuccinate <=> 2-Oxoglutarate. Oxalosuccinate <=> 2-Oxoglutarate + CO2 (R00268, EC 1.1.1.42). Catalysed by isocitrate dehydrogenase: IDH1, IDH2.
  (S)-Malate <=> Fumarate. (S)-Malate <=> Fumarate + H2O (R01082, EC 4.2.1.2). Catalysed by fumarate hydratase, class II: FH (120619061).
  D-Glucose 1-phosphate <=> alpha-D-Glucose 6-phosphate (R00959, EC 5.4.2.2). Catalysed by phosphoglucomutase: 120618822; phosphoglucomutase / phosphopentomutase: PGM2 (120591102).
  alpha-D-Glucose 6-phosphate <=> beta-D-Glucose 6-phosphate (R02739, EC 5.3.1.9). Catalysed by glucose-6-phosphate isomerase: GPI (120622847).
  beta-D-Glucose 6-phosphate <=> D-Glucono-1,5-lactone 6-phosphate. beta-D-Glucose 6-phosphate + NADP+ <=> D-Glucono-1,5-lactone 6-phosphate + NADPH + H+ (R02736, EC 1.1.1.363, 1.1.1.49). Catalysed by glucose-6-phosphate 1-dehydrogenase: G6PD (120605918); hexose-6-phosphate dehydrogenase: 120583122, H6PD (120585684).
  D-Glucono-1,5-lactone 6-phosphate <=> 6-Phospho-D-gluconate. D-Glucono-1,5-lactone 6-phosphate + H2O <=> 6-Phospho-D-gluconate (R02035, EC 3.1.1.31). Catalysed by 6-phosphogluconolactonase: PGLS (120606532); hexose-6-phosphate dehydrogenase: 120583122, H6PD.
  6-Phospho-D-gluconate <=> D-Ribulose 5-phosphate. 6-Phospho-D-gluconate + NADP+ <=> D-Ribulose 5-phosphate + CO2 + NADPH + H+ (R01528, EC 1.1.1.44). Catalysed by 6-phosphogluconate dehydrogenase: 120585832.
  6-Phospho-D-gluconate <=> D-Ribulose 5-phosphate. 6-Phospho-D-gluconate + NAD+ <=> D-Ribulose 5-phosphate + CO2 + NADH + H+ (R10221, EC 1.1.1.343). Catalysed by 6-phosphogluconate dehydrogenase: 120585832.
  beta-D-Glucose 6-phosphate <=> D-Glucono-1,5-lactone 6-phosphate. beta-D-Glucose 6-phosphate + NAD+ <=> D-Glucono-1,5-lactone 6-phosphate + NADH + H+ (R10907, EC 1.1.1.363). Catalysed by glucose-6-phosphate 1-dehydrogenase: G6PD.
  alpha-D-Glucose 6-phosphate <=> beta-D-Fructose 6-phosphate (R02740, EC 5.3.1.9). Catalysed by glucose-6-phosphate isomerase: GPI.
  alpha-D-Glucose 6-phosphate <=> D-Fructose 6-phosphate (R13199, EC 5.3.1.9). Catalysed by glucose-6-phosphate isomerase: GPI.
  D-Glucose 1-phosphate <=> D-Glucose 6-phosphate (R08639, EC 5.4.2.2). Catalysed by phosphoglucomutase: 120618822.
  D-Glucose 6-phosphate <=> D-Glucose. ATP + D-Glucose <=> ADP + D-Glucose 6-phosphate (R00299, EC 2.7.1.1, 2.7.1.2). Catalysed by hexokinase: HK2 (120594630), HKDC1 (120609468), HK1 (120609469), HK3 (120616551); glucokinase: GCK (120589556).
  D-Glucono-1,5-lactone <=> D-Gluconic acid. D-Glucono-1,5-lactone + H2O <=> D-Gluconic acid (R01519, EC 3.1.1.17). Catalysed by gluconolactonase: RGN (120605509).
  D-Gluconic acid <=> 6-Phospho-D-gluconate. ATP + D-Gluconic acid <=> ADP + 6-Phospho-D-gluconate (R01737, EC 2.7.1.12). Catalysed by gluconokinase: IDNK (120612959).
  D-Glucose 6-phosphate <=> D-Glucose. D-Glucose 6-phosphate + H2O <=> D-Glucose + Orthophosphate (R00303, EC 3.1.3.9). Catalysed by glucose-6-phosphatase: G6PC3 (120589204), G6PC2 (120596847), G6PC1 (120611062).
  D-Glucose 6-phosphate <=> D-Fructose 6-phosphate (R00771, EC 5.3.1.9). Catalysed by glucose-6-phosphate isomerase: GPI.
  D-Glucose 6-phosphate <=> 1D-myo-Inositol 3-phosphate (R07324, EC 5.5.1.4). Catalysed by myo-inositol-1-phosphate synthase: ISYNA1 (120606563).
  1D-myo-Inositol 3-phosphate <=> myo-Inositol. 1D-myo-Inositol 3-phosphate + H2O <=> myo-Inositol + Orthophosphate (R01187, EC 3.1.3.25). Catalysed by myo-inositol-1(or 4)-monophosphatase: IMPA1 (120585547), IMPA2 (120588849).
  Starch <=> D-Glucose 1-phosphate. Starch + Orthophosphate <=> Amylose + D-Glucose 1-phosphate (R02111, EC 2.4.1.1). Catalysed by glycogen phosphorylase: PYGB (120586970), PYGM (120600705), PYGL (120604438); glycogen debranching enzyme: AGL (120607830).
  Starch <=> Maltose + Dextrin. Starch <=> Dextrin + Maltose (R02112, EC 3.2.1.1). Catalysed by alpha-amylase: 120607858.
  Maltodextrin <=> Maltose. Maltodextrin + H2O <=> Maltose (R11262, EC 3.2.1.1). Catalysed by alpha-amylase: 120607858.
  alpha,alpha-Trehalose <=> D-Glucose. alpha,alpha-Trehalose + H2O <=> 2 D-Glucose (R00010, EC 3.2.1.28). Catalysed by alpha,alpha-trehalase: TREH (120605682).
  Succinate <=> Succinyl-CoA. GTP + Succinate + CoA <=> GDP + Orthophosphate + Succinyl-CoA (R00432, EC 6.2.1.4). Catalysed by succinyl-CoA synthetase alpha subunit: SUCLG1 (120594606); succinyl-CoA synthetase beta subunit: SUCLA2 (120583845), 120593753.
  Succinate <=> Succinyl-CoA. ITP + Succinate + CoA <=> IDP + Orthophosphate + Succinyl-CoA (R00727, EC 6.2.1.4). Catalysed by succinyl-CoA synthetase alpha subunit: SUCLG1; succinyl-CoA synthetase beta subunit: SUCLA2, 120593753.
  Succinate <=> Fumarate. Quinone + Succinate <=> Hydroquinone + Fumarate (R02164, EC 1.3.5.1). Catalysed by succinate dehydrogenase (ubiquinone) flavoprotein subunit: SDHA (120586318); succinate dehydrogenase (ubiquinone) iron-sulfur subunit: SDHB (120585752); succinate dehydrogenase (ubiquinone) cytochrome b560 subunit: SDHC (120584198); succinate dehydrogenase (ubiquinone) membrane anchor subunit: SDHD (120621994).
  L-Threonine <=> 2-Oxobutanoate. L-Threonine <=> 2-Oxobutanoate + Ammonia (R00996, EC 4.3.1.19). Catalysed by L-serine/L-threonine ammonia-lyase: SDS, SDSL.
  Fe-coproporphyrin III <=> Coproporphyrin III. Fe-coproporphyrin III + 2 H+ <=> Coproporphyrin III + Fe2+ (R11329, EC 4.99.1.9). Catalysed by protoporphyrin/coproporphyrin ferrochelatase: FECH.
  Aminofructose 6-phosphate <=> Iminoerythrose 4-phosphate. Aminofructose 6-phosphate + D-Ribose 5-phosphate <=> Iminoerythrose 4-phosphate + Sedoheptulose 7-phosphate (R06590, EC 2.2.1.1). Catalysed by transketolase: TKTL1, TKT, TKTL2.
  Cadaverine <=> 5-Aminopentanal. Cadaverine + H2O + Oxygen <=> 5-Aminopentanal + Ammonia + Hydrogen peroxide (R06740, EC 1.4.3.21). Catalysed by primary-amine oxidase: AOC3, 120611065, AOC2.
  AMP <=> ADP. ADP + H2O <=> AMP + Orthophosphate (R00122, EC 3.6.1.5). Catalysed by apyrase: ENTPD3, ENTPD8, ENTPD1.
  AMP <=> ADP. ATP + AMP <=> 2 ADP (R00127, EC 2.7.4.3). Catalysed by adenylate kinase: AK2 (120582024), AK4 (120583180), AK5 (120583252), AK1 (120601706), AK8 (120602739), 120615471, AK7 (120619673); adenylate kinase: AK6 (120608258); adenylate/nucleoside-diphosphate kinase: AK9.
  AMP <=> IMP. AMP + H2O <=> IMP + Ammonia (R00181, EC 3.5.4.6). Catalysed by AMP deaminase: AMPD1 (120584958), AMPD2 (120584993), AMPD3 (120603191).
  IMP <=> 1-(5'-Phosphoribosyl)-5-formamido-4-imidazolecarboxamide. IMP + H2O <=> 1-(5'-Phosphoribosyl)-5-formamido-4-imidazolecarboxamide (R01127, EC 3.5.4.10). Catalysed by phosphoribosylaminoimidazolecarboxamide formyltransferase / IMP cyclohydrolase: ATIC (120587618).
  IMP <=> Xanthosine 5'-phosphate. IMP + NAD+ + H2O <=> Xanthosine 5'-phosphate + NADH + H+ (R01130, EC 1.1.1.205). Catalysed by IMP dehydrogenase: IMPDH2 (120582336), IMPDH1 (120601070).
  Xanthosine 5'-phosphate <=> Xanthine. Xanthosine 5'-phosphate + Diphosphate <=> Xanthine + 5-Phospho-alpha-D-ribose 1-diphosphate (R02142, EC 2.4.2.8). Catalysed by hypoxanthine phosphoribosyltransferase: HPRT1 (120612662).
  Xanthosine 5'-phosphate <=> Xanthosine. Xanthosine 5'-phosphate + H2O <=> Xanthosine + Orthophosphate (R02719, EC 3.1.3.5). Catalysed by 5'-nucleotidase: NT5M (120589878), NT5C (120600358), NT5C2 (120609137), NT5C1A (120614040), NT5C1B (120621550); 5'-nucleotidase: NT5E (120594998).
  Xanthosine <=> Xanthine. Xanthosine + Orthophosphate <=> Xanthine + alpha-D-Ribose 1-phosphate (R02297, EC 2.4.2.1). Catalysed by purine-nucleoside phosphorylase: 120590754, 120608060.
  AMP <=> ADP. Nucleoside triphosphate + AMP <=> NDP + ADP (R00333, EC 2.7.4.10). Catalysed by nucleoside-triphosphate--adenylate kinase: AK3 (120620199).
  L-Asparagine <=> L-Aspartate. L-Asparagine + H2O <=> L-Aspartate + Ammonia (R00485, EC 3.5.1.1). Catalysed by L-asparaginase / beta-aspartyl-peptidase: ASRGL1 (120600722).
  Sulfate <=> Adenylyl sulfate. ATP + Sulfate <=> Diphosphate + Adenylyl sulfate (R00529, EC 2.7.7.4). Catalysed by 3'-phosphoadenosine 5'-phosphosulfate synthase: PAPSS1 (120591255), PAPSS2 (120609357).
  L-Asparagine <=> L-Aspartate. ATP + L-Aspartate + L-Glutamine + H2O <=> AMP + Diphosphate + L-Asparagine + L-Glutamate (R00578, EC 6.3.5.4). Catalysed by asparagine synthase (glutamine-hydrolysing): ASNS (120614991).
  N-Acetylornithine <=> L-Ornithine. N-Acetylornithine + H2O <=> Acetate + L-Ornithine (R00669, EC 3.5.1.14). Catalysed by aminoacylase: ACY1 (120582410).
  (S)-Lactate <=> Pyruvate. (S)-Lactate + NAD+ <=> Pyruvate + NADH + H+ (R00703, EC 1.1.1.27). Catalysed by L-lactate dehydrogenase: LDHA (120604536), 120604563, LDHAL6B (120611412), LDHB (120618368).
  Ethanol <=> Acetaldehyde. Ethanol + NADP+ <=> Acetaldehyde + NADPH + H+ (R00746, EC 1.1.1.2). Catalysed by alcohol dehydrogenase (NADP+): AKR1A1 (120620095).
  Ethanol <=> Acetaldehyde. Ethanol + NAD+ <=> Acetaldehyde + NADH + H+ (R00754, EC 1.1.1.1). Catalysed by S-(hydroxymethyl)glutathione dehydrogenase / alcohol dehydrogenase: ADH5 (120588340); alcohol dehydrogenase 1/7: 120588343.
  5-Phosphoribosylamine <=> 5-Phospho-alpha-D-ribose 1-diphosphate. 5-Phosphoribosylamine + Diphosphate + L-Glutamate <=> L-Glutamine + 5-Phospho-alpha-D-ribose 1-diphosphate + H2O (R01072, EC 2.4.2.14). Catalysed by amidophosphoribosyltransferase: PPAT (120588102).
  L-Leucine <=> 4-Methyl-2-oxopentanoate. L-Leucine + 2-Oxoglutarate <=> 4-Methyl-2-oxopentanoate + L-Glutamate (R01090, EC 2.6.1.42). Catalysed by branched-chain amino acid aminotransferase: BCAT2, BCAT1.
  Butanoyl-CoA <=> Crotonoyl-CoA. Butanoyl-CoA + FAD <=> FADH2 + Crotonoyl-CoA (R01175, EC 1.3.3.6, 1.3.8.1, 1.3.8.7). Catalysed by acyl-CoA oxidase: ACOX3, ACOX1; butyryl-CoA dehydrogenase: ACADS (120606800); acyl-CoA dehydrogenase: ACADM (120583237).
  alpha-D-Glucose <=> beta-D-Glucose (R01602, EC 5.1.3.3). Catalysed by aldose 1-epimerase: GALM (120621761).
  beta-D-Glucose <=> beta-D-Glucose 6-phosphate. ATP + beta-D-Glucose <=> ADP + beta-D-Glucose 6-phosphate (R01600, EC 2.7.1.1, 2.7.1.2). Catalysed by hexokinase: HK2, HKDC1, HK1, HK3; glucokinase: GCK.
  beta-D-Glucose <=> beta-D-Glucose 6-phosphate. beta-D-Glucose + ADP <=> beta-D-Glucose 6-phosphate + AMP (R09086, EC 2.7.1.147). Catalysed by ADP-dependent glucokinase: ADPGK (120597887).
  alpha-D-Glucose <=> alpha-D-Glucose 6-phosphate. ATP + alpha-D-Glucose <=> ADP + alpha-D-Glucose 6-phosphate (R01786, EC 2.7.1.1, 2.7.1.2). Catalysed by hexokinase: HK2, HKDC1, HK1, HK3; glucokinase: GCK.
  (S)-3-Hydroxybutanoyl-CoA <=> Acetoacetyl-CoA. (S)-3-Hydroxybutanoyl-CoA + NAD+ <=> Acetoacetyl-CoA + NADH + H+ (R01975, EC 1.1.1.35). Catalysed by 3-hydroxyacyl-CoA dehydrogenase: HADH (120591171); enoyl-CoA hydratase / 3-hydroxyacyl-CoA dehydrogenase / 3,2-trans-enoyl-CoA isomerase: EHHADH (120592913).
  2-Hexaprenyl-3-methyl-5-hydroxy-6-methoxy-1,4-benzoquinone <=> Ubiquinone-6. 2-Hexaprenyl-3-methyl-5-hydroxy-6-methoxy-1,4-benzoquinone + S-Adenosyl-L-methionine <=> Ubiquinone-6 + S-Adenosyl-L-homocysteine (R02175, EC 2.1.1.64). Catalysed by polyprenyldihydroxybenzoate methyltransferase / 3-demethylubiquinol 3-O-methyltransferase: COQ3.
  Bilirubin <=> Bilirubin beta-diglucuronide. 2 UDP-glucuronate + Bilirubin <=> 2 UDP + Bilirubin beta-diglucuronide (R02389, EC 2.4.1.17). Catalysed by glucuronosyltransferase: 120588157, 120588158, 120588159, 120596982, 120599871, 120600575.
  Bilirubin beta-diglucuronide <=> D-Urobilinogen. Bilirubin beta-diglucuronide + 2 H2O + 3 Reduced acceptor <=> D-Urobilinogen + 2 D-Glucuronate + 3 Acceptor (R04979, EC 3.2.1.31). Catalysed by beta-glucuronidase: GUSB (120591796).
  Bilirubin <=> Biliverdin. Bilirubin + NAD+ <=> Biliverdin + NADH + H+ (R02391, EC 1.3.1.24). Catalysed by biliverdin reductase: BLVRA (120612211); biliverdin reductase / flavin reductase: BLVRB (120595620).
  Bilirubin <=> Biliverdin. Bilirubin + NADP+ <=> Biliverdin + NADPH + H+ (R02393, EC 1.3.1.24). Catalysed by biliverdin reductase: BLVRA; biliverdin reductase / flavin reductase: BLVRB.
  Long-chain acyl-CoA <=> Long-chain fatty acid. Long-chain acyl-CoA + H2O <=> Long-chain fatty acid + CoA (R09450, EC 3.1.2.2). Catalysed by acyl-coenzyme A thioesterase 1/2/4: ACOT4 (120619479); acyl-coenzyme A thioesterase THEM4: 120616858; acyl-coenzyme A thioesterase 7: ACOT7 (120585709); acyl-coenzyme A thioesterase THEM5: THEM5 (120585261).
  Long-chain acyl-CoA <=> Long-chain alcohol. Long-chain acyl-CoA + 2 NADPH + 2 H+ <=> Long-chain alcohol + 2 NADP+ + CoA (R10104, EC 1.2.1.84). Catalysed by alcohol-forming fatty acyl-CoA reductase: FAR1 (120603229), FAR2 (120618315).
  (S)-3-Hydroxybutanoyl-CoA <=> Crotonoyl-CoA. (S)-3-Hydroxybutanoyl-CoA <=> Crotonoyl-CoA + H2O (R03026, EC 4.2.1.17). Catalysed by enoyl-CoA hydratase: ECHS1 (120581214); enoyl-CoA hydratase / 3-hydroxyacyl-CoA dehydrogenase / 3,2-trans-enoyl-CoA isomerase: EHHADH; enoyl-CoA hydratase / long-chain 3-hydroxyacyl-CoA dehydrogenase: HADHA (120621876).
  (S)-2-Methylbutanoyl-CoA <=> 2-Methylbut-2-enoyl-CoA. (S)-2-Methylbutanoyl-CoA + Acceptor <=> 2-Methylbut-2-enoyl-CoA + Reduced acceptor (R03172, EC 1.3.8.1, 1.3.8.7). Catalysed by butyryl-CoA dehydrogenase: ACADS; acyl-CoA dehydrogenase: ACADM.
  Links (S)-2-Methylbutanoyl-CoA and CoA. (S)-2-Methylbutanoyl-CoA + Enzyme N6-(dihydrolipoyl)lysine <=> CoA + [Dihydrolipoyllysine-residue (2-methylpropanoyl)transferase] S-(2-methylbutanoyl)dihydrolipoyllysine (R03174, EC 2.3.1.168). Catalysed by 2-oxoisovalerate dehydrogenase E2 component (dihydrolipoyl transacylase): DBT (120607835).
  Lathosterol <=> 5alpha-Cholest-8-en-3beta-ol (R03353, EC 5.3.3.5). Catalysed by cholestenol Delta-isomerase: 120587100.
  Calcidiol <=> Vitamin D3. Calcidiol + [Oxidized NADPH---hemoprotein reductase] + H2O <=> Vitamin D3 + [Reduced NADPH---hemoprotein reductase] + Oxygen (R03611, EC 1.14.14.24). Catalysed by vitamin D 25-hydroxylase: 120603242.
  5-Phosphoribosylamine <=> 5'-Phosphoribosylglycinamide. ATP + 5-Phosphoribosylamine + Glycine <=> ADP + Orthophosphate + 5'-Phosphoribosylglycinamide (R04144, EC 6.3.4.13). Catalysed by phosphoribosylamine--glycine ligase / phosphoribosylglycinamide formyltransferase / phosphoribosylformylglycinamidine cyclo-ligase: GART (120598631).
  5'-Phosphoribosylglycinamide <=> 5'-Phosphoribosyl-N-formylglycinamide. 10-Formyltetrahydrofolate + 5'-Phosphoribosylglycinamide <=> Tetrahydrofolate + 5'-Phosphoribosyl-N-formylglycinamide (R04325, EC 2.1.2.2). Catalysed by phosphoribosylamine--glycine ligase / phosphoribosylglycinamide formyltransferase / phosphoribosylformylglycinamidine cyclo-ligase: GART.
  5'-Phosphoribosyl-N-formylglycinamide <=> 2-(Formamido)-N1-(5'-phosphoribosyl)acetamidine. ATP + 5'-Phosphoribosyl-N-formylglycinamide + L-Glutamine + H2O <=> ADP + Orthophosphate + 2-(Formamido)-N1-(5'-phosphoribosyl)acetamidine + L-Glutamate (R04463, EC 6.3.5.3). Catalysed by phosphoribosylformylglycinamidine synthase: PFAS (120589708).
  2-(Formamido)-N1-(5'-phosphoribosyl)acetamidine <=> Aminoimidazole ribotide. ATP + 2-(Formamido)-N1-(5'-phosphoribosyl)acetamidine <=> ADP + Orthophosphate + Aminoimidazole ribotide (R04208, EC 6.3.3.1). Catalysed by phosphoribosylamine--glycine ligase / phosphoribosylglycinamide formyltransferase / phosphoribosylformylglycinamidine cyclo-ligase: GART.
  1-(5-Phospho-D-ribosyl)-5-amino-4-imidazolecarboxylate <=> Aminoimidazole ribotide. 1-(5-Phospho-D-ribosyl)-5-amino-4-imidazolecarboxylate <=> Aminoimidazole ribotide + CO2 (R04209, EC 4.1.1.21). Catalysed by phosphoribosylaminoimidazole carboxylase / phosphoribosylaminoimidazole-succinocarboxamide synthase: 120588101, PAICS (120588103).
  1-(5-Phospho-D-ribosyl)-5-amino-4-imidazolecarboxylate <=> 1-(5'-Phosphoribosyl)-5-amino-4-(N-succinocarboxamide)-imidazole. ATP + 1-(5-Phospho-D-ribosyl)-5-amino-4-imidazolecarboxylate + L-Aspartate <=> ADP + Orthophosphate + 1-(5'-Phosphoribosyl)-5-amino-4-(N-succinocarboxamide)-imidazole (R04591, EC 6.3.2.6). Catalysed by phosphoribosylaminoimidazole carboxylase / phosphoribosylaminoimidazole-succinocarboxamide synthase: 120588101, PAICS.
  1-(5'-Phosphoribosyl)-5-amino-4-(N-succinocarboxamide)-imidazole <=> 1-(5'-Phosphoribosyl)-5-amino-4-imidazolecarboxamide. 1-(5'-Phosphoribosyl)-5-amino-4-(N-succinocarboxamide)-imidazole <=> Fumarate + 1-(5'-Phosphoribosyl)-5-amino-4-imidazolecarboxamide (R04559, EC 4.3.2.2). Catalysed by adenylosuccinate lyase: ADSL (120602988).
  1-(5'-Phosphoribosyl)-5-amino-4-imidazolecarboxamide <=> 1-(5'-Phosphoribosyl)-5-formamido-4-imidazolecarboxamide. 10-Formyltetrahydrofolate + 1-(5'-Phosphoribosyl)-5-amino-4-imidazolecarboxamide <=> Tetrahydrofolate + 1-(5'-Phosphoribosyl)-5-formamido-4-imidazolecarboxamide (R04560, EC 2.1.2.3). Catalysed by phosphoribosylaminoimidazolecarboxamide formyltransferase / IMP cyclohydrolase: ATIC.
  (2S,3S)-3-Hydroxy-2-methylbutanoyl-CoA <=> 2-Methylacetoacetyl-CoA. (2S,3S)-3-Hydroxy-2-methylbutanoyl-CoA + NAD+ <=> 2-Methylacetoacetyl-CoA + NADH + H+ (R04203, EC 1.1.1.178, 1.1.1.35). Catalysed by 3-hydroxyacyl-CoA dehydrogenase: HADH; enoyl-CoA hydratase / 3-hydroxyacyl-CoA dehydrogenase / 3,2-trans-enoyl-CoA isomerase: EHHADH; 3-hydroxyacyl-CoA dehydrogenase / 3-hydroxy-2-methylbutyryl-CoA dehydrogenase: HSD17B10 (120593567).
  (2S,3S)-3-Hydroxy-2-methylbutanoyl-CoA <=> 2-Methylbut-2-enoyl-CoA. (2S,3S)-3-Hydroxy-2-methylbutanoyl-CoA <=> 2-Methylbut-2-enoyl-CoA + H2O (R04204, EC 4.2.1.17). Catalysed by enoyl-CoA hydratase: ECHS1; enoyl-CoA hydratase / 3-hydroxyacyl-CoA dehydrogenase / 3,2-trans-enoyl-CoA isomerase: EHHADH; enoyl-CoA hydratase / long-chain 3-hydroxyacyl-CoA dehydrogenase: HADHA.
  Lathosterol <=> 7-Dehydrocholesterol. Lathosterol + 2 Ferrocytochrome b5 + Oxygen + 2 H+ <=> 7-Dehydrocholesterol + 2 Ferricytochrome b5 + 2 H2O (R07215, EC 1.14.19.20). Catalysed by Delta7-sterol 5-desaturase: SC5D.
  1,7-Dimethylxanthine <=> Caffeine. Caffeine + NADPH + Oxygen + H+ <=> 1,7-Dimethylxanthine + NADP+ + Formaldehyde + H2O (R07939, EC 1.14.14.1). Catalysed by cytochrome P450 family 1 subfamily A2: 120597823.
  1,7-Dimethylxanthine <=> 5-Acetylamino-6-formylamino-3-methyluracil (R07940, EC 2.3.1.5). Catalysed by arylamine N-acetyltransferase: 120607072.
  1,7-Dimethylxanthine <=> 1,7-Dimethyluric acid. 1,7-Dimethylxanthine + Oxygen + H2O <=> 1,7-Dimethyluric acid + Hydrogen peroxide (R07977, EC 1.17.3.2). Catalysed by xanthine dehydrogenase/oxidase: XDH (120621538).
  alpha-D-Glucose <=> alpha-D-Glucose 6-phosphate. alpha-D-Glucose + ADP <=> alpha-D-Glucose 6-phosphate + AMP (R09085, EC 2.7.1.147). Catalysed by ADP-dependent glucokinase: ADPGK.
  Very-long-chain (3R)-3-hydroxyacyl-CoA <=> Very-long-chain 3-oxoacyl-CoA. Very-long-chain (3R)-3-hydroxyacyl-CoA + NADP+ <=> Very-long-chain 3-oxoacyl-CoA + NADPH + H+ (R10826, EC 1.1.1.330). Catalysed by 17beta-estradiol 17-dehydrogenase / very-long-chain 3-oxoacyl-CoA reductase: HSD17B12 (120606234).
  Very-long-chain (3R)-3-hydroxyacyl-CoA <=> Very-long-chain trans-2,3-dehydroacyl-CoA. Very-long-chain (3R)-3-hydroxyacyl-CoA <=> Very-long-chain trans-2,3-dehydroacyl-CoA + H2O (R10827, EC 4.2.1.134). Catalysed by very-long-chain (3R)-3-hydroxyacyl-CoA dehydratase: HACD2 (120586715), HACD3 (120604505), HACD4 (120607235), HACD1 (120614644).
  Very-long-chain trans-2,3-dehydroacyl-CoA <=> Very-long-chain acyl-CoA. Very-long-chain acyl-CoA + NADP+ <=> Very-long-chain trans-2,3-dehydroacyl-CoA + NADPH + H+ (R10828, EC 1.3.1.93). Catalysed by very-long-chain enoyl-CoA reductase: TECR (120618471).
  UDP-glucose <=> D-Glucose 1-phosphate. UDP-glucose + H2O <=> UMP + D-Glucose 1-phosphate (R00287, EC 3.6.1.9). Catalysed by ectonucleotide pyrophosphatase/phosphodiesterase family member 1/3: ENPP3 (120592326), ENPP1 (120592332).
  UDP-glucose <=> D-Glucose 1-phosphate. UTP + D-Glucose 1-phosphate <=> Diphosphate + UDP-glucose (R00289, EC 2.7.7.9). Catalysed by UTP--glucose-1-phosphate uridylyltransferase: UGP2 (120621588).
  UDP-glucose <=> Amylose. UDP-glucose + Amylose <=> UDP + Amylose (R00292, EC 2.4.1.11). Catalysed by glycogen synthase: GYS1 (120606948), GYS2 (120618372); glycogenin: GYG1 (120593795), GYG2 (120616820).
  D-Fructose <=> D-Fructose 6-phosphate. ATP + D-Fructose <=> ADP + D-Fructose 6-phosphate (R00760, EC 2.7.1.1). Catalysed by hexokinase: HK2, HKDC1, HK1, HK3.
  Sucrose <=> D-Fructose. Sucrose + H2O <=> D-Fructose + D-Glucose (R00801, EC 3.2.1.10, 3.2.1.20, 3.2.1.48). Catalysed by alpha-glucosidase: 120618278; sucrase-isomaltase: SI (120598504); maltase-glucoamylase: MGAM (120600991), MGAM2 (120600992); lysosomal alpha-glucosidase: GAA (120600099); neutral alpha-glucosidase C: GANC (120622750).
  (S)-3-Methyl-2-oxopentanoic acid + Enzyme N6-(lipoyl)lysine <=> [Dihydrolipoyllysine-residue (2-methylpropanoyl)transferase] S-(2-methylbutanoyl)dihydrolipoyllysine + CO2 (R04225, EC 1.2.4.4). Catalysed by 2-oxoisovalerate dehydrogenase E1 component subunit alpha: BCKDHA (120586588); 2-oxoisovalerate dehydrogenase E1 component subunit beta: BCKDHB (120594937).
  Episterol + 2 Ferrocytochrome b5 + Oxygen + 2 H+ <=> 5,7,24(28)-Ergostatrienol + 2 Ferricytochrome b5 + 2 H2O (R07505). Catalysed by Delta7-sterol 5-desaturase: SC5D.
  Enzyme N6-(dihydrolipoyl)lysine + NAD+ <=> Enzyme N6-(lipoyl)lysine + NADH + H+ (R07618, EC 1.8.1.4). Catalysed by dihydrolipoyl dehydrogenase: DLD.

## Other genes on the map
  PDHX (120605805): dihydrolipoamide dehydrogenase-binding protein of pyruvate dehydrogenase complex [K13997]
  BPNT2 (120607226): Golgi-resident PAP phosphatase [K15759; EC 3.1.3.7]

## Modules complete in this genome
  C10-C20 isoprenoid biosynthesis, non-plant eukaryotes (M00367)
  C5 isoprenoid biosynthesis, mevalonate pathway (M00095)
  Heme biosynthesis, animals and fungi, glycine => heme (M00868)
